C5-Branched dibasic acid metabolism - Cupriavidus necator NH9
KEGG pathway cuh00660
Organism: Cupriavidus necator NH9 (Prokaryotes > Bacteria > Betaproteobacteria > Cupriavidus)
Genes are placed on KEGG's reference pathway by orthology. The organism may not use every step.
Class: Metabolism > Carbohydrate metabolism

## Isoleucine biosynthesis, pyruvate => 2-oxobutanoate (module M00535, partly present)
1. Pyruvate => (R)-2-Methylmalate. Reaction R07399. No gene is listed for this step.
2. (R)-2-Methylmalate <=> 2-Methylmaleate. (R)-2-Methylmalate <=> 2-Methylmaleate + H2O (R03896, EC 4.2.1.35). Catalysed by 3-isopropylmalate/(R)-2-methylmalate dehydratase large subunit: BJN34_14045, BJN34_20325, BJN34_23355, BJN34_26705, BJN34_30375, BJN34_33795; 3-isopropylmalate/(R)-2-methylmalate dehydratase small subunit: BJN34_14035, BJN34_20320, BJN34_23350, BJN34_26710, BJN34_30380, BJN34_33800.
3. 2-Methylmaleate <=> D-erythro-3-Methylmalate. 2-Methylmaleate + H2O <=> D-erythro-3-Methylmalate (R03898, EC 4.2.1.35). Catalysed by 3-isopropylmalate/(R)-2-methylmalate dehydratase large subunit: BJN34_14045, BJN34_20325, BJN34_23355, BJN34_26705, BJN34_30375, BJN34_33795; 3-isopropylmalate/(R)-2-methylmalate dehydratase small subunit: BJN34_14035, BJN34_20320, BJN34_23350, BJN34_26710, BJN34_30380, BJN34_33800.
4. D-erythro-3-Methylmalate <=> 2-Oxobutanoate. 2-Oxobutanoate + CO2 + NADH + H+ <=> D-erythro-3-Methylmalate + NAD+ (R00994, EC 1.1.1.85). Catalysed by 3-isopropylmalate dehydrogenase: BJN34_14030.

## Further reactions
* Pyruvate => (S)-2-Acetolactate. (S)-2-Acetolactate + CO2 <=> 2 Pyruvate (R00226, EC 2.2.1.6). Catalysed by acetolactate synthase I/II/III large subunit: BJN34_05500, BJN34_11340, BJN34_24565, BJN34_24875, BJN34_30525; acetolactate synthase I/III small subunit: BJN34_05505.
* L-erythro-3-Methylmalyl-CoA <=> 2-Methylfumaryl-CoA. L-erythro-3-Methylmalyl-CoA <=> 2-Methylfumaryl-CoA + H2O (R05076, EC 4.2.1.148). Catalysed by 2-methylfumaryl-CoA hydratase: BJN34_06615, BJN34_32795.
* cis-Aconitate => Itaconate. cis-Aconitate <=> Itaconate + CO2 (R02243, EC 4.1.1.6). Catalysed by aconitate decarboxylase: BJN34_23340.
* Itaconate <=> Itaconyl-CoA. ATP + Itaconate + CoA <=> ADP + Orthophosphate + Itaconyl-CoA (R02404, EC 6.2.1.5). Catalysed by succinyl-CoA synthetase alpha subunit: BJN34_03320; succinyl-CoA synthetase beta subunit: BJN34_03315.
* Itaconyl-CoA <=> Itaconate. Succinyl-CoA + Itaconate <=> Succinate + Itaconyl-CoA (R02407, EC 2.8.3.-). Catalysed by itaconate CoA-transferase: BJN34_24705, BJN34_33170.
* (S)-2-Methylmalate <=> (3S)-Citramalyl-CoA. Succinyl-CoA + (S)-2-Methylmalate <=> Succinate + (3S)-Citramalyl-CoA (R03154, EC 2.8.3.22). Catalysed by itaconate CoA-transferase: BJN34_24705, BJN34_33170.
